AGORA2 Streptococcus pneumoniae GA05578: Purine synthesis
Organism: Streptococcus pneumoniae GA05578
11 reactions and 9 genes.

- N6-(1,2-Dicarboxyethyl)-AMP ⇌ AMP + Fumarate in the cytosol. adenylsuccinate lyase (EC 4.3.2.2), encoded by CN76_RS03520.
- (S)-2-[5-Amino-1-(5-phospho-D-ribosyl)imidazole-4-carboxamido]succinate ⇌ 5-Amino-1-(5-Phospho-D-ribosyl)imidazole-4-carboxamide + Fumarate in the cytosol. adenylosuccinate lyase (EC 4.3.2.2), encoded by CN76_RS03520.
- 10-Formyltetrahydrofolate + 5-Amino-1-(5-Phospho-D-ribosyl)imidazole-4-carboxamide ⇌ 5-Formamido-1-(5-phospho-D-ribosyl)imidazole-4-carboxamide + 5,6,7,8-Tetrahydrofolate in the cytosol. Phosphoribosylaminoimidazolecarboxamide Formyltransferase (EC 2.1.2.3), encoded by 1069623.3.73_12.peg.
- H2O + IMP ⇌ 5-Formamido-1-(5-phospho-D-ribosyl)imidazole-4-carboxamide in the cytosol. IMP Cyclohydrolase (EC 2.1.2.3, 3.5.4.10), encoded by 1069623.3.73_12.peg.
- L-glutamine + H2O + 5-Phospho-alpha-D-ribose 1-diphosphate → L-glutamate + Diphosphate + 5-Phospho-beta-D-ribosylamine in the cytosol. Glutamine Phosphoribosyldiphosphate Amidotransferase (EC 2.4.2.14), encoded by 1069623.3.69.peg.
- ATP + Glycine + 5-Phospho-beta-D-ribosylamine → ADP + N1-(5-Phospho-D-ribosyl)glycinamide + H+ + phosphate in the cytosol. phosphoribosylglycinamide synthetase (EC 6.3.4.13), encoded by 1069623.3.74.peg.
- 10-Formyltetrahydrofolate + N1-(5-Phospho-D-ribosyl)glycinamide → N2-Formyl-N1-(5-phospho-D-ribosyl)glycinamide + H+ + 5,6,7,8-Tetrahydrofolate in the cytosol. phosphoribosylglycinamide formyltransferase, irreversible (EC 2.1.2.2), encoded by 1069623.3.71_3.peg.
- ATP + N2-Formyl-N1-(5-phospho-D-ribosyl)glycinamide + L-glutamine + H2O → ADP + 2-(Formamido)-N1-(5-phospho-D-ribosyl)acetamidine + L-glutamate + H+ + phosphate in the cytosol. Phosphoribosylformylglycinamidine Synthase (EC 6.3.5.3), encoded by 1069623.3.68_5_6.peg or 1069623.3.68_5_6.peg.
- ATP + 2-(Formamido)-N1-(5-phospho-D-ribosyl)acetamidine → ADP + 5-amino-1-(5-phospho-D-ribosyl)imidazole + 2 H+ + phosphate in the cytosol. phosphoribosylaminoimidazole synthase (EC 6.3.3.1), encoded by 1069623.3.70_8.peg.
- 5-amino-1-(5-phospho-D-ribosyl)imidazole + ATP + Bicarbonate → 5-amino-1-(5-phospho-D-ribosyl)imidazole-4-carboxylate + ADP + H+ + phosphate in the cytosol. Phosphoribosylaminoimidazole carboxylase (EC 4.1.1.21), encoded by 1069623.3.76_9.peg.
- 5-amino-1-(5-phospho-D-ribosyl)imidazole-4-carboxylate + L-aspartate + ATP → (S)-2-[5-Amino-1-(5-phospho-D-ribosyl)imidazole-4-carboxamido]succinate + ADP + H+ + phosphate in the cytosol. phosphoribosylaminoimidazolesuccinocarboxamide synthase (EC 6.3.2.6), encoded by 1069623.3.67_10.peg.